Phenylalanine metabolism in Escherichia coli 93 0624
Subsystem of AGORA2 Escherichia coli 93 0624, a genome-scale metabolic model of Escherichia coli 93 0624, version 2.01. It holds 34 reactions and 39 genes.

1. 3-hydroxycinnamate hydroxylase, EC 1.14.13.-
   3-hydroxycinnamic acid + H+ + NADH + O2 -> 2,3-dihydroxicinnamic acid + H2O + NAD+  (cytosol)
   Genes: EC930624_RS03215
   MetaNetX MNXR156

2. 2,3-dihydroxycinnamate 1,2-dioxygenase, EC 1.13.11.16
   2,3-dihydroxicinnamic acid + O2 -> H+ + 2-hydroxy-6-ketononatrienedioate  (cytosol)
   Genes: EC930624_RS03220
   MetaNetX MNXR1547

3. 2-hydroxy-6-ketononotrienedioate hydrolase, EC 3.7.1.14
   H2O + 2-hydroxy-6-ketononatrienedioate -> Fumarate + H+ + 2-Oxopent-4-enoate  (cytosol)
   Genes: EC930624_RS03225
   MetaNetX MNXR79300

4. 2-oxopent-4-enoate hydratase, EC 4.2.1.80
   H2O + 2-Oxopent-4-enoate -> 4-Hydroxy-2-oxopentanoate  (cytosol)
   Genes: WP_000160720.1 or EC930624_RS03230
   MetaNetX MNXR69594

5. 4-hydroxy-2-oxopentanoate aldolase, EC 4.1.3.39
   4-Hydroxy-2-oxopentanoate -> Acetaldehyde + Pyruvate  (cytosol)
   Genes: (EC930624_RS03240 or WP_001013499.1) or (EC930624_RS03240 or WP_001013499.1)
   MetaNetX MNXR2997

6. 3-(3-hydroxy-phenyl)propionate hydroxylase, EC 1.14.13.-
   3-(3-hydroxy-phenyl)propionate + H+ + NADH + O2 -> 3-(2,3-Dihydroxyphenyl)propanoate + H2O + NAD+  (cytosol)
   Genes: EC930624_RS03215
   MetaNetX MNXR162

7. 2,3-dihydroxypheylpropionate 1,2-dioxygenase, EC 1.13.11.16
   3-(2,3-Dihydroxyphenyl)propanoate + O2 -> H+ + 2-Hydroxy-6-oxonona-2,4-diene-1,9-dioate  (cytosol)
   Genes: EC930624_RS03220
   MetaNetX MNXR75896

8. 2-hydroxy-6-ketonona-2,4-dienedioic acid hydrolase, EC 3.7.1.-
   H2O + 2-Hydroxy-6-oxonona-2,4-diene-1,9-dioate -> H+ + 2-Oxopent-4-enoate + Succinate  (cytosol)
   Genes: EC930624_RS03225
   MetaNetX MNXR71753

9. Cinnamate dioxygenase, EC 1.14.12.19, 1.14.12.-
   trans-Cinnamate + H+ + NADH + O2 -> cis-3-(3-carboxyethenyl)-3,5-cyclohexadiene-1,2-diol + NAD+  (cytosol)
   Genes: EC930624_RS09030 or EC930624_RS09035
   MetaNetX MNXR1169

10. 2,3-dihydroxycinnamate dehydrogenase, EC 1.3.1.87
   cis-3-(3-carboxyethenyl)-3,5-cyclohexadiene-1,2-diol + NAD+ -> 2,3-dihydroxicinnamic acid + H+ + NADH  (cytosol)
   Genes: EC930624_RS09045
   MetaNetX MNXR1546

11. 3-deoxy-D-arabino-heptulosonate 7-phosphate synthetase, EC 4.1.2.15
   D-Erythrose 4-phosphate + H2O + Phosphoenolpyruvate -> 2-Dehydro-3-deoxy-D-arabino-heptonate 7-phosphate + phosphate  (cytosol)
   Genes: (EC930624_RS23255 or EC930624_RS09330 or EC930624_RS09600) and unknown genes
   MetaNetX MNXR1486

12. 3-dehydroquinate synthase, EC 4.2.3.4
   2-Dehydro-3-deoxy-D-arabino-heptonate 7-phosphate -> 3-Dehydroquinate + phosphate  (cytosol)
   Genes: EC930624_RS11990 or WP_000439850.1
   MetaNetX MNXR1594

13. 3-dehydroquinate dehydratase, irreversible, EC 4.2.1.10
   3-Dehydroquinate -> 3-Dehydroshikimate + H2O  (cytosol)
   Genes: EC930624_RS09660
   MetaNetX MNXR55233

14. shikimate dehydrogenase, EC 1.1.1.25
   3-Dehydroshikimate + H+ + NADPH <-> NADP+ + Shikimate  (cytosol)
   Genes: EC930624_RS11530 or EC930624_RS09665 or WP_000451238.1 or WP_000383460.1
   MetaNetX MNXR55917

15. shikimate:NAD+ 3-oxidoreductase
   NAD+ + Shikimate <-> 3-Dehydroshikimate + H+ + NADH  (cytosol)
   Genes: WP_000383460.1

16. shikimate kinase, EC 2.7.1.71
   ATP + Shikimate -> ADP + H+ + Shikimate 5-phosphate  (cytosol)
   Genes: 869680.4.2734_1.peg
   MetaNetX MNXR4842

17. 3-phosphoshikimate 1-carboxyvinyltransferase, EC 2.5.1.19
   Phosphoenolpyruvate + Shikimate 5-phosphate <-> 5-O-(1-Carboxyvinyl)-3-phosphoshikimate + phosphate  (cytosol)
   Genes: 869680.4.990_6.peg
   MetaNetX MNXR4464

18. chorismate synthase, EC 4.2.3.5
   5-O-(1-Carboxyvinyl)-3-phosphoshikimate -> chorismate + phosphate  (cytosol)
   Genes: 869680.4.1817_9.peg
   MetaNetX MNXR1160

19. chorismate mutase, EC 5.4.99.5
   chorismate -> Prephenate  (cytosol)
   Genes: 869680.4.3282_10_23.peg or 869680.4.3283_10_13.peg
   MetaNetX MNXR1159

20. L-arogenate aminotransferase
   L-Arogenate + 2-Oxoglutarate <-> L-glutamate + Prephenate  (cytosol)
   Genes: EC930624_RS06080 or WP_001297164.1

21. Phenylalanine Transaminase, EC 2.6.1.1, 2.6.1.42, 2.6.1.5, 2.6.1.57, 2.6.1.58, 2.6.1.9
   2-Oxoglutarate + L-phenylalanine <-> L-glutamate + keto-phenylpyruvate  (cytosol)
   Genes: 869680.4.1254_21.peg or 869680.4.1729_21.peg or 869680.4.2159_20.peg or 869680.4.4854_16.peg or 869680.4.967_21.peg
   Rhea 25155; KEGG R00694; MetaNetX MNXR102631

22. Phenylpyruvate:Oxygen Oxidoreductase (Hydroxylating, Decarboxylating), EC 1.13.11.27
   O2 + keto-phenylpyruvate -> 2-Hydroxyphenylacetate + CO2  (cytosol)
   Genes: EC930624_RS10470 or EC930624_RS10470
   Rhea 31110; KEGG R01372; MetaNetX MNXR103126

23. L-arogenate:2-oxoglutarate aminotransferase, EC 2.6.1.57
   L-Arogenate + Oxaloacetate <-> L-aspartate + Prephenate  (cytosol)
   Genes: 869680.4.1254_21.peg or 869680.4.1729_21.peg or 869680.4.2159_20.peg or 869680.4.4854_16.peg or 869680.4.967_21.peg
   MetaNetX MNXR8691

24. prephenate dehydratase, EC 4.2.1.51
   H+ + Prephenate -> CO2 + H2O + keto-phenylpyruvate  (cytosol)
   Genes: 869680.4.3283_10_13.peg
   MetaNetX MNXR4404

25. L-quinate:NADP+ 3-oxidoreductase
   NADP+ + Quinate <-> 3-Dehydroquinate + H+ + NADPH  (cytosol)
   Genes: WP_000383460.1

26. Quinate:NAD+ 5-oxidoreductase
   NAD+ + Quinate <-> 3-Dehydroquinate + H+ + NADH  (cytosol)
   Genes: WP_000383460.1

27. Melilotate 3-monooxygenase, EC 1.14.13.4
   H+ + Melilotate + NADH + O2 -> 3-(2,3-Dihydroxyphenyl)propanoate + H2O + NAD+  (cytosol)
   Genes: EC930624_RS03215
   MetaNetX MNXR7422

28. L-Phenylalanine Carboxy-Lyase, EC 4.1.1.28, 4.1.1.53
   H+ + L-phenylalanine -> CO2 + 2-phenylethanamine  (cytosol)
   Genes: WP_001005579.1 or EC930624_RS01505
   Rhea 19720; KEGG R00699; MetaNetX MNXR102650

29. Phenylpropanoate Dioxygenase, EC 1.14.12.19
   H+ + NADH + O2 + Phenylpropanoate -> cis-3-(3-carboxyethyl)-3,5-cyclohexadiene-1,2-diol + NAD+  (cytosol)
   Genes: EC930624_RS09030 or EC930624_RS09035 or (EC930624_RS09050 and EC930624_RS09040)
   MetaNetX MNXR4410

30. 2,3-dihydroxyphenylpropionate dehydrogenase, EC 1.3.1.87
   cis-3-(3-carboxyethyl)-3,5-cyclohexadiene-1,2-diol + NAD+ -> 3-(2,3-Dihydroxyphenyl)propanoate + H+ + NADH  (cytosol)
   Genes: EC930624_RS09045
   MetaNetX MNXR1582

31. Phenylacetaldehyde:NAD+ Oxidoreductase Phenylalanine Metabolism Styrene Degradation, EC 1.2.1.5
   H2O + NAD+ + phenylacetaldehyde -> 2 H+ + NADH + phenylacetate  (cytosol)
   Genes: EC930624_RS18605
   MetaNetX MNXR652

32. Phenylacetate Coenzyme A Ligase, EC 6.2.1.30
   ATP + CoA + phenylacetate -> AMP + phenylacetyl-CoA(4-) + Diphosphate  (cytosol)
   Genes: EC930624_RS18670
   Rhea 20959; KEGG R02539; MetaNetX MNXR102315

33. predicted multicomponent oxygenase/reductase subunit for phenylacetic acid degradation, EC 1.14.13.149
   H2O + O2 + phenylacetyl-CoA(4-) -> cis-dihydrodiol derivative of phenylacetyl-CoA  (cytosol)

34. Beta-ketoadipyl-CoA thiolase, EC 2.3.1.16
   CoA + cis-dihydrodiol derivative of phenylacetyl-CoA + H2O -> Acetyl-CoA + 3-hydroxyadipyl-CoA  (cytosol)

Genes: EC930624_RS03215, 869680.4.3282_10_23.peg, 869680.4.3283_10_13.peg, 869680.4.1817_9.peg, EC930624_RS09030, EC930624_RS09035, EC930624_RS23255, EC930624_RS09330, EC930624_RS09600, EC930624_RS09045, EC930624_RS03220, EC930624_RS11990, WP_000439850.1, EC930624_RS09660, EC930624_RS03225, EC930624_RS03240, WP_001013499.1, EC930624_RS06080, WP_001297164.1, 869680.4.1254_21.peg, 869680.4.1729_21.peg, 869680.4.2159_20.peg, 869680.4.4854_16.peg, 869680.4.967_21.peg, WP_000160720.1, EC930624_RS03230, EC930624_RS18670, WP_001005579.1, EC930624_RS01505, EC930624_RS10470, EC930624_RS09050, EC930624_RS09040, 869680.4.990_6.peg, WP_000383460.1, EC930624_RS11530, EC930624_RS09665, WP_000451238.1, 869680.4.2734_1.peg, EC930624_RS18605